Cholesterol metabolism in Salmonella enterica subsp enterica serovar Enteritidis str SE15 1
Subsystem of AGORA2 Salmonella enterica subsp enterica serovar Enteritidis str SE15 1, a genome-scale metabolic model of Salmonella enterica subsp enterica serovar Enteritidis str SE15 1, version 2.01. It holds 5 reactions and 7 genes.

1. Dimethylallyltranstransferase (DMATT), EC 2.5.1.1
   Dimethylallyl diphosphate + Isopentenyl diphosphate => Geranyl diphosphate + Diphosphate  (cytosol)
   Genes: unknown genes and (WP_000348077.1 or SEEE151_RS35390) and (WP_001047354.1 or SEEE151_RS26405)

2. Geranyltranstransferase (GRTT), EC 2.5.1.10
   Geranyl diphosphate + Isopentenyl diphosphate => Farnesyl diphosphate + Diphosphate  (cytosol)
   Genes: (unknown gene and (SEEE151_RS35390 or WP_000348077.1) and unknown gene and (WP_001047354.1 or SEEE151_RS26405)) or (WP_000348077.1 or SEEE151_RS35390)

3. Farnesyltranstransferase (FRTT), EC 2.5.1.29
   Farnesyl diphosphate + Isopentenyl diphosphate => 2-trans,6-trans,10-trans-geranylgeranyl diphosphate(3-) + Diphosphate  (cytosol)
   Genes: SEEE151_RS26405 or WP_001047354.1

4. Farnesyltranstransferase (Trans, Trans, Cis-Geranylgeranyl Diphosphate-Generating) (FT), EC 2.5.1.-
   Farnesyl diphosphate + Isopentenyl diphosphate => Diphosphate + trans,trans,cis-Geranylgeranyl diphosphate  (cytosol)
   Genes: SEEE151_RS30660

5. Squalene epoxidase (nad[c]) (SQLE)
   H+ + NADH + O2 + squalene => (S)-2,3-epoxysqualene + H2O + NAD+  (cytosol)
   Genes: WP_000122629.1 or WP_000826825.1